L-histidine degradation II in Maribacter algarum (ex Zhang et al. 2020)
Subsystem of Maribacter_algarum (AuReMe/HoloInteract), a genome-scale metabolic model of Maribacter algarum (ex Zhang et al. 2020). It holds 4 reactions and 4 genes.

reaction | equation | compartment | EC | gene rule | PMID
HISTIDINE-AMMONIA-LYASE-RXN: histidine ammonia-lyase | L-histidine => ammonium + urocanate | cytosol | - | FEE95_RS02820 | -
UROCANATE-HYDRATASE-RXN: urocanate hydratase | urocanate + H2O => 4-imidazolone-5-propanoate | cytosol | - | FEE95_RS02830 | -
IMIDAZOLONEPROPIONASE-RXN: imidazolonepropionase | 4-imidazolone-5-propanoate + H2O => N-formimino-L-glutamate | cytosol | - | FEE95_RS02825 | -
N-FORMYLGLUTAMATE-DEFORMYLASE-RXN: N-formylglutamate amidohydrolase | N-formyl-L-glutamate + H2O => L-glutamate + formate | cytosol | - | FEE95_RS12165 | -